Pathway: Nucleotide metabolism - Lacimicrobium alkaliphilum
KEGG pathway lal01232
Organism: Lacimicrobium alkaliphilum (Prokaryotes > Bacteria > other Gammaproteobacteria > Lacimicrobium)
Derived from the reference map by orthology, which does not show that the pathway is active here.
Class: Pathway map

Deoxyribonucleotide biosynthesis, ADP/GDP/CDP/UDP => dATP/dGTP/dCTP/dUTP (module M00053, complete in this genome):
Step 1: ADP => dADP. dADP + Thioredoxin disulfide + H2O <=> Thioredoxin + ADP (R02017, EC 1.17.4.1). Catalysed by ribonucleoside-diphosphate reductase alpha chain: AT746_09955; ribonucleoside-diphosphate reductase beta chain: AT746_09960.
Step 2: dADP <=> dATP. ATP + dADP <=> ADP + dATP (R01137, EC 2.7.4.6). Catalysed by nucleoside-diphosphate kinase: AT746_14470.
Step 3: New starting compound: GDP => dGDP. dGDP + Thioredoxin disulfide + H2O <=> GDP + Thioredoxin (R02019, EC 1.17.4.1). Catalysed by ribonucleoside-diphosphate reductase alpha chain: AT746_09955; ribonucleoside-diphosphate reductase beta chain: AT746_09960.
Step 4: dGDP <=> dGTP. ATP + dGDP <=> ADP + dGTP (R01857, EC 2.7.4.6). Catalysed by nucleoside-diphosphate kinase: AT746_14470.
Step 5: New starting compound: CDP => dCDP. dCDP + Thioredoxin disulfide + H2O <=> Thioredoxin + CDP (R02024, EC 1.17.4.1). Catalysed by ribonucleoside-diphosphate reductase alpha chain: AT746_09955; ribonucleoside-diphosphate reductase beta chain: AT746_09960.
Step 6: dCDP <=> dCTP. ATP + dCDP <=> ADP + dCTP (R02326, EC 2.7.4.6). Catalysed by nucleoside-diphosphate kinase: AT746_14470.
Step 7: New starting compound: UDP <=> dUDP. dUDP + Thioredoxin disulfide + H2O <=> Thioredoxin + UDP (R02018, EC 1.17.4.1). Catalysed by ribonucleoside-diphosphate reductase alpha chain: AT746_09955; ribonucleoside-diphosphate reductase beta chain: AT746_09960.
Step 8: dUDP <=> dUTP. ATP + dUDP <=> ADP + dUTP (R02331, EC 2.7.4.6). Catalysed by nucleoside-diphosphate kinase: AT746_14470.

Pyrimidine deoxyribonucleotide biosynthesis, UDP => dTTP (module M00938, complete in this genome):
Step 1: UDP <=> dUDP. Reaction R02018 (AT746_09955, AT746_09960), as in step 7 of module M00053.
Step 2: dUDP <=> dUTP. Reaction R02331 (AT746_14470), as in step 8 of module M00053.
Step 3: dUTP => dUMP. dUTP + H2O <=> dUMP + Diphosphate (R02100, EC 3.6.1.23). Catalysed by dUTP diphosphatase: AT746_18785.
Step 4: dUMP => dTMP. dUMP + 5,10-Methylenetetrahydrofolate <=> Dihydrofolate + dTMP (R02101, EC 2.1.1.45). Catalysed by thymidylate synthase: AT746_04125.
Step 5: dTMP => dTDP. ATP + dTMP <=> ADP + dTDP (R02094, EC 2.7.4.9). Catalysed by dTMP kinase: AT746_08985.
Step 6: dTDP <=> dTTP. ATP + dTDP <=> ADP + dTTP (R02093, EC 2.7.4.6). Catalysed by nucleoside-diphosphate kinase: AT746_14470.

Guanine ribonucleotide biosynthesis, IMP => GDP,GTP (module M00050, complete in this genome):
Step 1: IMP => Xanthosine 5'-phosphate. IMP + NAD+ + H2O <=> Xanthosine 5'-phosphate + NADH + H+ (R01130, EC 1.1.1.205). Catalysed by IMP dehydrogenase: AT746_13145.
Step 2: Xanthosine 5'-phosphate => GMP. ATP + Xanthosine 5'-phosphate + Ammonia <=> AMP + Diphosphate + GMP (R01230, EC 6.3.5.2). Catalysed by GMP synthase (glutamine-hydrolysing): guaA (AT746_13140). Alternatively: ATP + Xanthosine 5'-phosphate + L-Glutamine + H2O <=> AMP + Diphosphate + GMP + L-Glutamate (R01231, EC 6.3.5.2). Catalysed by GMP synthase (glutamine-hydrolysing): guaA.
Step 3: GMP <=> GDP. ATP + GMP <=> ADP + GDP (R00332, EC 2.7.4.8). Catalysed by guanylate kinase: AT746_01805.
Step 4: GDP <=> GTP. ATP + GDP <=> ADP + GTP (R00330, EC 2.7.4.6). Catalysed by nucleoside-diphosphate kinase: AT746_14470.

Pyrimidine ribonucleotide biosynthesis, UMP => UDP/UTP,CDP/CTP (module M00052, complete in this genome):
Step 1: UMP <=> UDP. ATP + UMP <=> ADP + UDP (R00158, EC 2.7.4.22). Catalysed by uridylate kinase: AT746_05380.
Step 2: UDP <=> UTP. ATP + UDP <=> ADP + UTP (R00156, EC 2.7.4.6). Catalysed by nucleoside-diphosphate kinase: AT746_14470.
Step 3: UTP => CTP. ATP + UTP + Ammonia <=> ADP + Orthophosphate + CTP (R00571, EC 6.3.4.2). Catalysed by CTP synthase: pyrG (AT746_12575). Alternatively: ATP + UTP + L-Glutamine + H2O <=> ADP + Orthophosphate + CTP + L-Glutamate (R00573, EC 6.3.4.2). Catalysed by CTP synthase: pyrG.
Step 4: CTP <=> CDP. ATP + CDP <=> ADP + CTP (R00570, EC 2.7.4.6). Catalysed by nucleoside-diphosphate kinase: AT746_14470.

Adenine ribonucleotide biosynthesis, IMP => ADP,ATP (module M00049, complete in this genome):
Step 1: IMP => N6-(1,2-Dicarboxyethyl)-AMP. GTP + IMP + L-Aspartate <=> GDP + Orthophosphate + N6-(1,2-Dicarboxyethyl)-AMP (R01135, EC 6.3.4.4). Catalysed by adenylosuccinate synthase: AT746_18360.
Step 2: N6-(1,2-Dicarboxyethyl)-AMP => AMP. N6-(1,2-Dicarboxyethyl)-AMP <=> Fumarate + AMP (R01083, EC 4.3.2.2). Catalysed by adenylosuccinate lyase: AT746_10285.
Step 3: AMP <=> ADP. ATP + AMP <=> 2 ADP (R00127, EC 2.7.4.3). Catalysed by adenylate kinase: AT746_05935.
Step 4: ADP <=> ATP. ATP + NDP <=> ADP + Nucleoside triphosphate (R00331, EC 2.7.4.6). Catalysed by nucleoside-diphosphate kinase: AT746_14470.

Adenine ribonucleotide degradation, AMP => Urate (module M00958, partly present):
Step 1: AMP => IMP. Reaction R00181. No gene is listed for this step.
Step 2: IMP => Inosine. IMP + H2O <=> Inosine + Orthophosphate (R01126, EC 3.1.3.5, 3.1.3.-). Catalysed by 5'-nucleotidase / UDP-sugar diphosphatase: ushA (AT746_10590); GMP/IMP 5'-nucleotidase: AT746_18510.
Step 3: From the substrate of step 1: AMP => Adenosine. AMP + H2O <=> Adenosine + Orthophosphate (R00183, EC 3.1.3.5). Catalysed by 5'-nucleotidase / UDP-sugar diphosphatase: ushA.
Step 4: Adenosine => Inosine. Adenosine + H2O <=> Inosine + Ammonia (R01560, EC 3.5.4.4). Catalysed by adenosine deaminase: AT746_08105; purine-nucleoside/S-methyl-5'-thioadenosine phosphorylase / adenosine deaminase: AT746_13385.
Step 5: Inosine <=> Hypoxanthine. Inosine + Orthophosphate <=> Hypoxanthine + alpha-D-Ribose 1-phosphate (R01863, EC 2.4.2.1). Catalysed by purine-nucleoside/S-methyl-5'-thioadenosine phosphorylase / adenosine deaminase: AT746_13385.
Step 6: Hypoxanthine => Xanthine. Reaction R01768 or R01769. No gene is listed for this step.
Step 7: Xanthine => Urate. Reaction R02103 or R02107. No gene is listed for this step.

Guanine ribonucleotide degradation, GMP => Urate (module M00959, partly present):
Step 1: GMP => Guanosine. GMP + H2O <=> Guanosine + Orthophosphate (R01227, EC 3.1.3.5, 3.1.3.-). Catalysed by 5'-nucleotidase / UDP-sugar diphosphatase: ushA; GMP/IMP 5'-nucleotidase: AT746_18510.
Step 2: Guanosine <=> Guanine. Guanosine + Orthophosphate <=> Guanine + alpha-D-Ribose 1-phosphate (R02147, EC 2.4.2.1). Catalysed by purine-nucleoside/S-methyl-5'-thioadenosine phosphorylase / adenosine deaminase: AT746_13385.
Step 3: Guanine => Xanthine. Reaction R01676. No gene is listed for this step.
Step 4: Xanthine => Urate. Reaction R02103 or R02107. No gene is listed for this step.

Further reactions:
* AMP => Adenine. AMP + H2O <=> Adenine + D-Ribose 5-phosphate (R00182, EC 3.2.2.4). Catalysed by pyrimidine/purine-5'-nucleotide nucleosidase: AT746_05290.
* Adenine <=> AMP. AMP + Diphosphate <=> Adenine + 5-Phospho-alpha-D-ribose 1-diphosphate (R00190, EC 2.4.2.7). Catalysed by adenine phosphoribosyltransferase: AT746_05910.
* dGTP => Deoxyguanosine. dGTP + H2O <=> Deoxyguanosine + Triphosphate (R01856, EC 3.1.5.1). Catalysed by dGTPase: AT746_09985, AT746_15150.
* dGMP => Deoxyguanosine. dGMP + H2O <=> Deoxyguanosine + Orthophosphate (R01968, EC 3.1.3.5, 3.1.3.89). Catalysed by 5'-deoxynucleotidase: AT746_09980; 5'-nucleotidase / UDP-sugar diphosphatase: ushA.
* dGMP <=> dGDP. ATP + dGMP <=> ADP + dGDP (R02090, EC 2.7.4.8). Catalysed by guanylate kinase: AT746_01805.
* CMP => Cytosine. CMP + H2O <=> Cytosine + D-Ribose 5-phosphate (R00510, EC 3.2.2.10). Catalysed by pyrimidine/purine-5'-nucleotide nucleosidase: AT746_05290.
* Cytosine => Uracil. Cytosine + H2O <=> Uracil + Ammonia (R00974, EC 3.5.4.1). Catalysed by cytosine/creatinine deaminase: AT746_17090.
* Uracil => UMP. UMP + Diphosphate <=> Uracil + 5-Phospho-alpha-D-ribose 1-diphosphate (R00966, EC 2.4.2.9). Catalysed by uracil phosphoribosyltransferase: upp (AT746_09850).
* UMP => Uridine. UMP + H2O <=> Uridine + Orthophosphate (R00963, EC 3.1.3.5, 3.1.3.-). Catalysed by pyrimidine 5'-nucleotidase: AT746_17545; 5'-nucleotidase / UDP-sugar diphosphatase: ushA.
* Uridine => UMP. ATP + Uridine <=> ADP + UMP (R00964, EC 2.7.1.48). Catalysed by uridine kinase: AT746_03685.
* UMP => Uracil. UMP + H2O <=> Uracil + D-Ribose 5-phosphate (R12955, EC 3.2.2.10). Catalysed by pyrimidine/purine-5'-nucleotide nucleosidase: AT746_05290.
* Uridine => UMP. GTP + Uridine <=> GDP + UMP (R00968, EC 2.7.1.48). Catalysed by uridine kinase: AT746_03685.
* CMP => Cytidine. CMP + H2O <=> Cytidine + Orthophosphate (R00511, EC 3.1.3.5, 3.1.3.-). Catalysed by pyrimidine 5'-nucleotidase: AT746_17545; 5'-nucleotidase / UDP-sugar diphosphatase: ushA.
* Cytidine => CMP. ATP + Cytidine <=> ADP + CMP (R00513, EC 2.7.1.48). Catalysed by uridine kinase: AT746_03685.
* CMP <=> CDP. ATP + CMP <=> ADP + CDP (R00512, EC 2.7.4.25). Catalysed by CMP/dCMP kinase: AT746_09925.
* Cytidine => CMP. GTP + Cytidine <=> GDP + CMP (R00517, EC 2.7.1.48). Catalysed by uridine kinase: AT746_03685.
* Cytidine => Uridine. Cytidine + H2O <=> Uridine + Ammonia (R01878, EC 3.5.4.5). Catalysed by cytidine deaminase: AT746_06855.
* dUMP => dUDP. ATP + dUMP <=> ADP + dUDP (R02098, EC 2.7.4.9). Catalysed by dTMP kinase: AT746_08985.
* dUMP => Deoxyuridine. dUMP + H2O <=> Deoxyuridine + Orthophosphate (R02102, EC 3.1.3.5, 3.1.3.89, 3.1.3.-). Catalysed by 5'-deoxynucleotidase: AT746_09980; pyrimidine 5'-nucleotidase: AT746_17545; 5'-nucleotidase / UDP-sugar diphosphatase: ushA.
* Deoxyuridine => dUMP. ATP + Deoxyuridine <=> ADP + dUMP (R02099, EC 2.7.1.21). Catalysed by thymidine kinase: AT746_15140.
* dCMP => Deoxycytidine. dCMP + H2O <=> Deoxycytidine + Orthophosphate (R01664, EC 3.1.3.5, 3.1.3.89, 3.1.3.-). Catalysed by 5'-deoxynucleotidase: AT746_09980; pyrimidine 5'-nucleotidase: AT746_17545; 5'-nucleotidase / UDP-sugar diphosphatase: ushA.
* dCMP <=> dCDP. ATP + dCMP <=> ADP + dCDP (R01665, EC 2.7.4.25). Catalysed by CMP/dCMP kinase: AT746_09925.
* Deoxycytidine => Deoxyuridine. Deoxycytidine + H2O <=> Deoxyuridine + Ammonia (R02485, EC 3.5.4.5). Catalysed by cytidine deaminase: AT746_06855.
* dCTP => dUTP. dCTP + H2O <=> dUTP + Ammonia (R02325, EC 3.5.4.13). Catalysed by dCTP deaminase: AT746_12000.
* dTMP => Thymidine. dTMP + H2O <=> Thymidine + Orthophosphate (R01569, EC 3.1.3.5, 3.1.3.89, 3.1.3.-). Catalysed by 5'-deoxynucleotidase: AT746_09980; pyrimidine 5'-nucleotidase: AT746_17545; 5'-nucleotidase / UDP-sugar diphosphatase: ushA.
* Thymidine => dTMP. ATP + Thymidine <=> ADP + dTMP (R01567, EC 2.7.1.21). Catalysed by thymidine kinase: AT746_15140.
* dTMP => Thymine. dTMP + H2O <=> Thymine + 2-Deoxy-D-ribose 1-phosphate (R12956, EC 3.2.2.10). Catalysed by pyrimidine/purine-5'-nucleotide nucleosidase: AT746_05290.
* Thymidine <=> Thymine. Thymidine + Orthophosphate <=> Thymine + 2-Deoxy-D-ribose 1-phosphate (R01570, EC 2.4.2.4). Catalysed by thymidine phosphorylase: AT746_16045.
* dTTP => dTMP. dTTP + H2O <=> dTMP + Diphosphate (R11323, EC 3.6.1.9, 3.6.1.-). Catalysed by nucleoside triphosphate diphosphatase: mazG (AT746_15525); nucleoside triphosphate pyrophosphatase: AT746_01015.
* Adenosine <=> Adenine. Adenosine + Orthophosphate <=> Adenine + alpha-D-Ribose 1-phosphate (R01561, EC 2.4.2.1). Catalysed by purine-nucleoside/S-methyl-5'-thioadenosine phosphorylase / adenosine deaminase: AT746_13385.
* Xanthosine 5'-phosphate => Xanthosine. Xanthosine 5'-phosphate + H2O <=> Xanthosine + Orthophosphate (R02719, EC 3.1.3.5). Catalysed by 5'-nucleotidase / UDP-sugar diphosphatase: ushA.
* ATP => AMP. ATP + H2O <=> AMP + Diphosphate (R00087, EC 3.6.1.9). Catalysed by nucleoside triphosphate diphosphatase: mazG.
* ATP => dATP. ATP + Formate <=> dATP + CO2 + H2O (R11634, EC 1.1.98.6). Catalysed by ribonucleoside-triphosphate reductase (formate): AT746_06930.
* GTP => GMP. GTP + H2O <=> GMP + Diphosphate (R00426, EC 3.6.1.9). Catalysed by nucleoside triphosphate diphosphatase: mazG.
* GTP => dGTP. GTP + Formate <=> dGTP + CO2 + H2O (R11633, EC 1.1.98.6). Catalysed by ribonucleoside-triphosphate reductase (formate): AT746_06930.
* UTP => UMP. UTP + H2O <=> UMP + Diphosphate (R00662, EC 3.6.1.9, 3.6.1.-). Catalysed by nucleoside triphosphate diphosphatase: mazG; nucleoside triphosphate pyrophosphatase: AT746_01015.
* UTP => dUTP. UTP + Formate <=> dUTP + CO2 + H2O (R11635, EC 1.1.98.6). Catalysed by ribonucleoside-triphosphate reductase (formate): AT746_06930.
* CTP => CMP. CTP + H2O <=> CMP + Diphosphate (R00515, EC 3.6.1.9, 3.6.1.-). Catalysed by nucleoside triphosphate diphosphatase: mazG; nucleoside triphosphate pyrophosphatase: AT746_01015.
* CTP => dCTP. CTP + Formate <=> dCTP + CO2 + H2O (R11636, EC 1.1.98.6). Catalysed by ribonucleoside-triphosphate reductase (formate): AT746_06930.
* XTP => Xanthosine 5'-phosphate. XTP + H2O <=> Xanthosine 5'-phosphate + Diphosphate (R02720, EC 3.6.1.66). Catalysed by XTP/dITP diphosphohydrolase: AT746_14205.
* dIDP <=> dITP. ATP + dIDP <=> ADP + dITP (R03530, EC 2.7.4.6). Catalysed by nucleoside-diphosphate kinase: AT746_14470.
* dITP => 2'-Deoxyinosine 5'-phosphate. dITP + H2O <=> 2'-Deoxyinosine 5'-phosphate + Diphosphate (R03531, EC 3.6.1.66). Catalysed by XTP/dITP diphosphohydrolase: AT746_14205.
* 2'-Deoxyinosine 5'-phosphate => Deoxyinosine. 2'-Deoxyinosine 5'-phosphate + H2O <=> Deoxyinosine + Orthophosphate (R12958, EC 3.1.3.5, 3.1.3.89). Catalysed by 5'-deoxynucleotidase: AT746_09980; 5'-nucleotidase / UDP-sugar diphosphatase: ushA.
* XTP => XDP. XTP + H2O <=> XDP + Orthophosphate (R12589, EC 3.6.1.73). Catalysed by inosine/xanthosine triphosphatase: AT746_17550.
* ITP => IDP. ITP + H2O <=> IDP + Orthophosphate (R00719, EC 3.6.1.73). Catalysed by inosine/xanthosine triphosphatase: AT746_17550.
* IDP <=> ITP. ATP + IDP <=> ADP + ITP (R00722, EC 2.7.4.6). Catalysed by nucleoside-diphosphate kinase: AT746_14470.
* dAMP <=> dADP. ATP + dAMP <=> ADP + dADP (R01547, EC 2.7.4.3). Catalysed by adenylate kinase: AT746_05935.
* dAMP => Deoxyadenosine. dAMP + H2O <=> Deoxyadenosine + Orthophosphate (R02088, EC 3.1.3.5, 3.1.3.89). Catalysed by 5'-deoxynucleotidase: AT746_09980; 5'-nucleotidase / UDP-sugar diphosphatase: ushA.
* Deoxyadenosine => Deoxyinosine. Deoxyadenosine + H2O <=> Deoxyinosine + Ammonia (R02556, EC 3.5.4.4). Catalysed by adenosine deaminase: AT746_08105.

Modules complete in this genome:
* Adenine ribonucleotide biosynthesis, IMP => ADP,ATP (M00049)
* Guanine ribonucleotide biosynthesis, IMP => GDP,GTP (M00050)
* Pyrimidine ribonucleotide biosynthesis, UMP => UDP/UTP,CDP/CTP (M00052)
* Deoxyribonucleotide biosynthesis, ADP/GDP/CDP/UDP => dATP/dGTP/dCTP/dUTP (M00053)
* Pyrimidine deoxyribonucleotide biosynthesis, UDP => dTTP (M00938)
